Lactobacillus casei subsp. casei ATCC 393 (Tjmoutinho/Lactobacillus): Arginine and proline metabolism
Organism: Lacticaseibacillus casei DSM 20011 = JCM 1134 = ATCC 393
12 reactions and 8 genes.
The model file names no subsystems; reactions are grouped by the subsystem or pathway that their identifiers have in BiGG, VMH, KEGG or MetaCyc, so a group may be only a fragment of its pathway.

1. ATP:L-glutamate 5-phosphotransferase, EC 2.7.2.11
   ATP + L-Glutamate ⇌ ADP + L-Glutamyl 5-phosphate  (cytosol)
   Genes: 219334_._4_._peg_._2198

2. L-glutamate-5-semialdehyde:NADP+ 5-oxidoreductase (phosphorylating), EC 1.2.1.41
   NADPH + H+ + L-Glutamyl 5-phosphate → NADP + Phosphate + L-Glutamate5-semialdehyde  (cytosol)
   Genes: 219334_._4_._peg_._2197

3. L-glutamate 5-semialdehyde dehydratase (spontaneous)
   L-Glutamate5-semialdehyde → H2O + H+ + 1-Pyrroline-5-carboxylate  (cytosol)

4. L-Proline:NADP+ 5-oxidoreductase, EC 1.5.1.2
   NADP + L-Proline ⇌ NADPH + 2 H+ + 1-Pyrroline-5-carboxylate  (cytosol)
   Genes: 219334_._4_._peg_._1739

5. L-Proline:NAD+ 5-oxidoreductase, EC 1.5.1.2
   NAD + L-Proline ⇌ NADH + 2 H+ + 1-Pyrroline-5-carboxylate  (cytosol)
   Genes: 219334_._4_._peg_._1739

6. L-Ornithine:2-oxo-acid aminotransferase, EC 2.6.1.13
   L-Glutamate + L-Glutamate5-semialdehyde → 2-Oxoglutarate + Ornithine  (cytosol)

7. L-ornithine carboxy-lyase (putrescine-forming), EC 4.1.1.17
   Ornithine + H+ → CO2 + Putrescine  (cytosol)
   Genes: 219334_._4_._peg_._1574 or 219334_._4_._peg_._40

8. L-Arginine:4-aminobutanoate amidinotransferase, EC 2.1.4.1
   L-Arginine + GABA ⇌ Ornithine + 4-Guanidinobutanoate  (cytosol)
   Genes: 219334_._4_._peg_._1621

9. gamma-glutamyl-gamma aminobutyric acid dehydrogenase, EC 1.2.1.-
   H2O + NADP + gamma-glutamyl-gamma-butyraldehyde → NADPH + 2 H+ + gamma-Glutamyl-GABA  (cytosol)
   Genes: 219334_._4_._peg_._43

10. 4-Guanidinobutanamide amidohydrolase, EC 3.5.1.4
   H2O + 4-Guanidinobutanamide → NH3 + 4-Guanidinobutanoate  (cytosol)
   Genes: 219334_._4_._peg_._2829

11. 4-aminobutanal:NAD+ 1-oxidoreductase, EC 1.2.1.-, 1.2.1.19, 1.2.1.3
   H2O + NAD + 4-Aminobutanal → NADH + 2 H+ + GABA  (cytosol)
   Genes: 219334_._4_._peg_._43

12. rxn05126, EC 1.2.1.-
   H2O + NAD + gamma-glutamyl-gamma-butyraldehyde → NADH + 2 H+ + gamma-Glutamyl-GABA  (cytosol)
   Genes: 219334_._4_._peg_._43